One subsystem of BC03LN_50 (blhansen/GEM_method_review), a genome-scale metabolic model of an organism or community that the file does not name: 7 reactions and 3 genes.
The model file names no subsystems; reactions are grouped by the subsystem or pathway that their identifiers have in BiGG, VMH, KEGG or MetaCyc, so a group may be only a fragment of its pathway.

- (3R,5S)-1-pyrroline-3-hydroxy-5-carboxylic acid + 2 H2O + NAD(1-) -> erythro-4-hydroxy-L-glutamate(1-) + H+ + NADH(2-) in the mitochondrion. L-1-pyrroline-3-hydroxy-5-carboxylate dehydrogenase (EC 1.2.1.88, 1.5.1, 1.5.1.12), encoded by HGNC:406.
- erythro-4-hydroxy-L-glutamate(1-) + oxaloacetate(2-) -> 4-hydroxy-2-oxoglutarate(2-) + L-aspartate(1-) in the mitochondrion. L-erythro-4-Hydroxyglutamate:2-oxoglutarate aminotransferase 2, mitochondrial, encoded by HGNC:4433.
- 4-hydroxy-2-oxoglutarate(2-) <-> glyoxylate + pyruvate in the mitochondrion. 2-dehydro-3-deoxy-phosphogluconate aldolase, mitochondrial (EC 4.1.3.16, 4.1.3.42), no gene assigned.
- 2-oxoglutarate(2-) + erythro-4-hydroxy-L-glutamate(1-) -> 4-hydroxy-2-oxoglutarate(2-) + L-glutamate(1-) in the mitochondrion. L-erythro-4-Hydroxyglutamate:2-oxoglutarate aminotransferase, mitochondrial (EC 2.6.1.23), encoded by HGNC:4433.
- NAD(1-) + L-proline -> 1-pyrroline-5-carboxylate + 2 H+ + NADH(2-) in the mitochondrion. proline oxidase (NAD), mitochondrial (EC 1.5.1.2, 1.5.99.8), no gene assigned.
- FAD + L-proline -> 1-pyrroline-5-carboxylate + FADH2(2-) + H+ in the mitochondrion. Proline dehydrogenase (m) (EC 1.5.-.-, 1.5.99.8), encoded by HGNC:9453.
- (3R,5S)-1-pyrroline-3-hydroxy-5-carboxylic acid + 2 H2O + NADP(3-) -> erythro-4-hydroxy-L-glutamate(1-) + H+ + NADPH(4-) in the mitochondrion. L-1-Pyrroline-3-hydroxy-5-carboxylate:NADP+ oxidoreductase Arginine and proline metabolism EC:1.5.1.12 (EC 1.2.1.88), encoded by HGNC:406.

Subsystem: Arginine and proline metabolism